Cardiolipin Biosynthesis CL(8:0/14:0/i-15:0/i-21:0) (SMP0309146)

Organism: Mus musculus
Category: Metabolite Pathway / Metabolic

Summary:
Cardiolipin (CL) is an important component of the inner mitochondrial membrane where it constitutes about 20% of the total lipid composition. It is essential for the optimal function of numerous enzymes that are involved in mitochondrial energy metabolism (Wikipedia). Cardiolipin biosynthesis occurs mainly in the mitochondria, but there also exists an alternative synthesis route for CDP-diacylglycerol that takes place in the endoplasmic reticulum. This second route may supplement this pathway. All membrane-localized enzymes are coloured dark green in the image. First, dihydroxyacetone phosphate (or glycerone phosphate) from glycolysis is used by the cytosolic enzyme glycerol-3-phosphate dehydrogenase [NAD(+)] to synthesize sn-glycerol 3-phosphate. Second, the mitochondrial outer membrane enzyme glycerol-3-phosphate acyltransferase esterifies an acyl-group to the sn-1 position of sn-glycerol 3-phosphate to form 1-acyl-sn-glycerol 3-phosphate (lysophosphatidic acid or LPA). Third, the enzyme 1-acyl-sn-glycerol-3-phosphate acyltransferase converts LPA into phosphatidic acid (PA or 1,2-diacyl-sn-glycerol 3-phosphate) by esterifying an acyl-group to the sn-2 position of the glycerol backbone. PA is then transferred to the inner mitochondrial membrane to continue cardiolipin synthesis. Fourth, magnesium-dependent phosphatidate cytidylyltransferase catalyzes the conversion of PA into CDP-diacylglycerol. Fifth, CDP-diacylglycerol--glycerol-3-phosphate 3-phosphatidyltransferase synthesizes phosphatidylglycerophosphate (PGP). Sixth, phosphatidylglycerophosphatase and protein-tyrosine phosphatase dephosphorylates PGP to form phosphatidylglycerol (PG). Last, cardiolipin synthase catalyzes the synthesis of cardiolipin by transferring a phosphatidyl group from a second CDP-diacylglycerol to PG. It requires a divalent metal cation cofactor.

References:
PMID 3027100, PMID 3755721, PMID 3015943, PMID 1721057, PMID 16682971, PMID 16141072